76859.52 (emmamglass/PATHGENN): Alanine, aspartate and glutamate metabolism
Organism: Fusobacterium animalis
16 reactions and 16 genes.
The model file names no subsystems; reactions are grouped by the subsystem or pathway that their identifiers have in BiGG, VMH, KEGG or MetaCyc, so a group may be only a fragment of its pathway.
The model names genes by KEGG entries, such as cex:CSE_12940. These are probably homologs, not this organism's own genes.

reaction | equation | compartment | EC | gene rule | PMID
rxn32557_c: Alanine--Glyoxylate Aminotransferase | L-Alanine + Glyoxalate <-> Pyruvate + Glycine | cytosol | 2.6.1.44 | cex:CSE_12940 | -
rxn38029_c: ALT | 2-Oxoglutarate + L-Alanine <-> Pyruvate + L-Glutamate | cytosol | 2.6.1.2 | bks:BBKW_1024 | -
rxn00278_c: L-Alanine:NAD+ oxidoreductase (deaminating) | H2O + NAD + L-Alanine <-> NADH + NH3 + Pyruvate + H+ | cytosol | 1.4.1.1 | fva:FV113G1_09860 | -
rxn30355_c: 2-oxoglutarate-glutamate aminotransferase | L-Aspartate + 2-Oxoglutarate <-> Oxaloacetate + L-Glutamate | cytosol | 2.6.1.1 | fus:HMPREF0409_00575 | -
rxn27889_c: GOGAT | NADP + 2 L-Glutamate <-> NADPH + 2-Oxoglutarate + L-Glutamine + H+ | cytosol | 1.4.1.13 | dtn:DTL3_1652 | -
rxn27887_c: Glutamate Dehydrogenase 2 | H2O + NADP + L-Glutamate <-> NADPH + NH3 + 2-Oxoglutarate + H+ | cytosol | 1.4.1.3, 1.4.1.4 | dtn:DTL3_1652 | -
rxn19827_c: L-Glutamate:NAD+ oxidoreductase (deaminating) | H2O + NAD + L-Glutamate <-> NADH + NH3 + 2-Oxoglutarate + H+ | cytosol | 1.4.1.2, 1.4.1.3, 1.4.1.4 | fhw:RN87_05460 | -
rxn30680_c: GLUN | H2O + L-Glutamine -> NH3 + L-Glutamate | cytosol | 3.5.1.2, 3.5.1.38, 6.3.5.4 | fne:FSDG_01793 or fus:HMPREF0409_00095 or fus:HMPREF0409_01564 | -
rxn34786_c: GLUDC | L-Glutamate + H+ -> CO2 + GABA | cytosol | 4.1.1.15 | fus:HMPREF0409_00729 | -
rxn32371_c: Glucosamine--Fructose-6-Phosphate Aminotransferase (Isomerizing) | L-Glutamine + D-fructose-6-phosphate <-> L-Glutamate + D-Glucosamine phosphate | cytosol | 2.6.1.16 | fus:HMPREF0409_00159 | -
rxn19836_c: Glutamate-Ammonia Ligase | ATP + NH3 + L-Glutamate -> ADP + Phosphate + L-Glutamine + H+ | cytosol | 6.3.1.2 | fne:FSDG_00184 | -
rxn00503_c: (S)-1-Pyrroline-5-Carboxylate:Nad+ Oxidoreductase | 1-Pyrroline-5-carboxylate + 2 H2O + NAD <-> NADH + L-Glutamate + H+ | cytosol | 1.5.1.12 | - | -
rxn00348_c: Aspartate Racemase | L-Aspartate <-> D-Aspartate | cytosol | 5.1.1.13 | fne:FSDG_01210 | -
rxn32053_c: L-ASPARTATE-OXIDASE-RXN | H2O + O2 + L-Aspartate -> NH3 + H2O2 + Oxaloacetate | cytosol | 1.4.3.16, 1.4.3.2 | fne:FSDG_02218 | -
rxn00340_c: L-Aspartate:ammonia ligase (AMP-forming) | ATP + NH3 + L-Aspartate -> L-Asparagine + PPi + AMP + 2 H+ | cytosol | 6.3.1.1, 6.3.5.4 | fus:HMPREF0409_00807 | -
rxn30618_c: ASNN | H2O + L-Asparagine -> NH3 + L-Aspartate | cytosol | 3.5.1.1, 3.5.1.38 | fus:HMPREF0409_00830 | -

Genes: fus:HMPREF0409_00575, fne:FSDG_01793, fus:HMPREF0409_00095, fus:HMPREF0409_01564, bks:BBKW_1024, fne:FSDG_01210, dtn:DTL3_1652, fus:HMPREF0409_00729, fhw:RN87_05460, cex:CSE_12940, fva:FV113G1_09860, fne:FSDG_02218, fus:HMPREF0409_00159, fne:FSDG_00184, fus:HMPREF0409_00807, fus:HMPREF0409_00830